Phenylalanine metabolism in Bacteroides sp 4 1 36
Subsystem of AGORA2 Bacteroides sp 4 1 36, a genome-scale metabolic model of Bacteroides sp 4 1 36, version 2.01. It holds 11 reactions and 15 genes.

1. 3-deoxy-D-arabino-heptulosonate 7-phosphate synthetase, EC 4.1.2.15
   D-Erythrose 4-phosphate + Water + Phosphoenolpyruvate → 2-Dehydro-3-deoxy-D-arabino-heptonate 7-phosphate + hydrogenphosphate  (cytosol)
   Genes: 457393.3.peg.2114

2. 3-dehydroquinate synthase, EC 4.2.3.4
   2-Dehydro-3-deoxy-D-arabino-heptonate 7-phosphate → 3-Dehydroquinate + hydrogenphosphate  (cytosol)
   Genes: 457393.3.peg.3462

3. 3-dehydroquinate dehydratase, irreversible, EC 4.2.1.10
   3-Dehydroquinate → 3-Dehydroshikimate + Water  (cytosol)
   Genes: 457393.3.peg.586

4. shikimate dehydrogenase, EC 1.1.1.25
   3-Dehydroshikimate + proton + Nicotinamide adenine dinucleotide phosphate - reduced ⇌ Nicotinamide adenine dinucleotide phosphate + Shikimate  (cytosol)
   Genes: 457393.3.peg.3301

5. shikimate kinase, EC 2.7.1.71
   ATP + Shikimate → ADP + proton + Shikimate 5-phosphate  (cytosol)
   Genes: 457393.3.61_1.peg

6. 3-phosphoshikimate 1-carboxyvinyltransferase, EC 2.5.1.19
   Phosphoenolpyruvate + Shikimate 5-phosphate ⇌ 5-O-(1-Carboxyvinyl)-3-phosphoshikimate + hydrogenphosphate  (cytosol)
   Genes: 457393.3.3494_6.peg

7. chorismate synthase, EC 4.2.3.5
   5-O-(1-Carboxyvinyl)-3-phosphoshikimate → chorismate + hydrogenphosphate  (cytosol)
   Genes: 457393.3.1977_9.peg

8. chorismate mutase, EC 5.4.99.5
   chorismate → Prephenate  (cytosol)
   Genes: 457393.3.2114.peg

9. L-arogenate:2-oxoglutarate aminotransferase, EC 2.6.1.57
   L-Arogenate + Oxaloacetate ⇌ L-aspartate + Prephenate  (cytosol)
   Genes: 457393.3.1365_21.peg or 457393.3.1434_21.peg or 457393.3.2113_16_21.peg or 457393.3.2113_16_21.peg or 457393.3.3184_20.peg or 457393.3.953_21.peg or 457393.3.97_20.peg

10. prephenate dehydratase, EC 4.2.1.51
   proton + Prephenate → Carbon dioxide + Water + keto-phenylpyruvate  (cytosol)
   Genes: 457393.3.2112_13.peg

11. Phenylalanine Transaminase, EC 2.6.1.1, 2.6.1.42, 2.6.1.5, 2.6.1.57, 2.6.1.58, 2.6.1.9
   2-Oxoglutarate + L-phenylalanine ⇌ L-glutamate + keto-phenylpyruvate  (cytosol)
   Genes: 457393.3.1365_21.peg or 457393.3.1434_21.peg or 457393.3.2113_16_21.peg or 457393.3.2113_16_21.peg or 457393.3.3184_20.peg or 457393.3.953_21.peg or 457393.3.97_20.peg